Path2Models BMID000000141234: Glycerophospholipid metabolism
Organism: Thermoanaerobacter tengcongensis (strain DSM 15242 / JCM 11007 / NBRC 100824 / MB4)
12 reactions and 13 genes.
The model assigns no subsystems; reactions are grouped by the KEGG pathway of their KEGG reaction, so a group may be only a fragment of its pathway. Arrows are two-way because the pipeline did not curate directions.

reaction | equation | compartment | EC | gene rule | PMID
sn-Glycero-3-phosphoethanolamine glycerophosphohydrolase | H2O + sn-glycero-3-phosphoethanolamine zwitterion <=> H(+) + ethanolamine + sn-glycerol 3-phosphate(2-) | intracellular | 3.1.4.2, 3.1.4.46 | TTE0993 | -
acyl-CoA:sn-glycerol-3-phosphate 1-O-acyltransferase | CoA + 1-acyl-sn-glycerol 3-phosphate <=> acyl-CoA + sn-glycerol 3-phosphate(2-) | intracellular | 2.3.1.15 | TTE1476 or TTE1618 or MetaCyc_GJEB_2679_MONOMER | -
acyl-CoA:1-acyl-sn-glycerol-3-phosphate 2-O-acyltransferase | a 1,2-diacylglycerol-3-phosphate + CoA <=> 1-acyl-sn-glycerol 3-phosphate + acyl-CoA | intracellular | 2.3.1.51 | TTE1351 or TTE2192 | -
sn-Glycerol-3-phosphate:NAD+ 2-oxidoreductase | H(+) + NADH(2-) + glycerone phosphate <=> sn-glycerol 3-phosphate(2-) + NAD(+) | intracellular | 1.1.1.261, 1.1.1.8, 1.1.1.94 | TTE1617 | -
sn-Glycerol-3-phosphate:NADP+ 2-oxidoreductase | H(+) + NADPH + glycerone phosphate <=> NADP(+) + sn-glycerol 3-phosphate(2-) | intracellular | 1.1.1.261, 1.1.1.94 | TTE1617 | -
sn-Glycerol-3-phosphate:(acceptor) 2-oxidoreductase | H(+) + sn-glycerol 3-phosphate(2-) + FAD <=> H(+) + FADH2 + glycerone phosphate | intracellular | 1.1.5.3, 1.1.99.5 | TTE2001 | -
sn-Glycero-3-phosphocholine glycerophosphohydrolase | H2O + L-alpha-glycerophosphocholine <=> H(+) + sn-glycerol 3-phosphate(2-) + choline | intracellular | 3.1.4.2, 3.1.4.46 | TTE0993 | -
CDP-diacylglycerol:sn-glycerol-3-phosphate 3-phosphatidyltransferase | H(+) + CMP + 3-(3-sn-phosphatidyl)-sn-glycerol 1-phosphate <=> a CDP-diacylglycerol + sn-glycerol 3-phosphate(2-) | intracellular | 2.7.8.5 | TTE0757 or TTE1376 or MetaCyc_GJEB_1374_MONOMER | -
CTP:phosphatidate cytidyltransferase | H(+) + diphosphate(3-) + a CDP-diacylglycerol <=> H(+) + a 1,2-diacylglycerol-3-phosphate + CTP(3-) | intracellular | 2.7.7.41 | TTE1403 | -
ATP:1,2-diacylglycerol 3-phosphotransferase | H(+) + a 1,2-diacylglycerol-3-phosphate + ADP <=> ATP + 1,2-diacyl-sn-glycerol | intracellular | 2.7.1.107 | TTE0973 | -
1,2-diacyl-sn-glycerol 3-phosphate phosphohydrolase | 1,2-diacyl-sn-glycerol + phosphate <=> a 1,2-diacylglycerol-3-phosphate + H2O | intracellular | 3.1.3.4, 3.1.3.81 | TTE0973 | -
CTP:1,2-diacyl-sn-glycerol 3-phosphotransferase | H(+) + a 1,2-diacylglycerol-3-phosphate + CDP <=> 1,2-diacyl-sn-glycerol + CTP(3-) | intracellular | 2.7.1.174 | TTE0973 | -

Genes: TTE1351, TTE2192, TTE1476, TTE1618, MetaCyc_GJEB_2679_MONOMER, TTE0973, TTE0993, TTE1617, TTE2001, TTE1403, TTE0757, TTE1376, MetaCyc_GJEB_1374_MONOMER